Organism: Prevotella bivia DSM 20514
Category: Metabolite Pathway / Metabolic
Propagated by homology from SMP0000940

## Description
The sulfur metabolism pathway starts in three possible ways. The first is the uptake of sulfate through an active transport reaction via a sulfate transport system containing an ATP-binding protein which hydrolyses ATP. Sulfate is converted by the sulfate adenylyltransferase enzymatic complex to adenosine phosphosulfate through the addition of adenine from a molecule of ATP, along with one phosphate group. Adenosine phosphosulfate is further converted to phoaphoadenosine phosphosulfate through an ATP hydrolysis and dehydrogenation reaction by the adenylyl-sulfate kinase. Phoaphoadenosine phosphosulfate is finally dehydrogenated and converted to sulfite by phosphoadenosine phosphosulfate reductase. This reaction requires magnesium, and adenosine 3',5'-diphosphate is the bi-product. A thioredoxin is also oxidized. Sulfite can also be produced from the dehydrogenation of cyanide along with the conversion of thiosulfate to thiocyanate by the thiosulfate sulfurtransferase enzymatic complex. Sulfite next undergoes a series of reactions that lead to the production of pyruvic acid, which is a precursor for pathways such as gluconeogenesis. The first reaction in this series is the conversion of sulfite to hydrogen sulfide through hygrogenation and the deoxygenation of sulfite to form a water molecule. The reaction is catalyzed by the sulfite reductase [NADPH] flavoprotein alpha and beta components. Siroheme, 4Fe-4S, flavin mononucleotide, and FAD function as cofactors or prosthetic groups. Hydrogen sulfide next undergoes dehydrogenation in a reversible reaction to form L-Cysteine and acetic acid, via the cysteine synthase complex and the coenzyme pyridoxal 5'-phosphate. L-Cysteine is dehydrogenated and converted to 2-aminoacrylic acid (a bronsted acid) and hydrogen sulfide(which may be reused) by a larger enzymatic complex composed of cysteine synthase A/B, protein malY, cystathionine-β-lyase, and tryptophanase, along with the coenzyme pyridoxal 5'-phosphate. 2-aminoacrylic acid isomerizes to 2-iminopropanoate, which along with a water molecule and a hydrogen ion is lastly converted to pyruvic acid and ammonium in a spontaneous fashion. The second possible initial starting point for sulfur metabolism is the import of taurine(an alternate sulfur source) into the cytoplasm via the taurine ABC transporter complex. Taurine, oxoglutaric acid, and oxygen are converted to sulfite by the alpha-ketoglutarate-dependent taurine dioxygenase. Carbon dioxide, succinic acid, and aminoacetaldehyde are bi-products of this reaction. Sulfite next enters pyruvic acid synthesis as already described. The third variant of sulfur metabolism starts with the import of an alkyl sulfate, in this case 1-butanesulfonate, into the cytoplasm via an aliphatic sulfonate ABC transporter complex which hydrolyses ATP. 1-butanesulfonate is dehydrogenated and along with oxygen is converted to sulfite and betaine aldehyde by the FMNH2-dependent alkanesulfonate monooxygenase enzyme. Water and flavin mononucleotide(which is used in a subsequent reaction as a prosthetic group) are also produced. Sulfite is next converted to pyruvic acid by the process already described.

Pathway: Sulfur Metabolism (Butanesulfonate) (SMP0422710)